Prokaryote_Universal (emmamglass/reconstructor): melatonin degradation I
Organism: an organism or community that the file does not name
9 reactions.
The model file names no subsystems; reactions are grouped by the subsystem or pathway that their identifiers have in BiGG, VMH, KEGG or MetaCyc, so a group may be only a fragment of its pathway.

1. melatonin 6-hydroxylase, EC 1.14.14.1
   O2 + Melatonin + Reduced-Flavoproteins <-> H2O + H+ + 6-Hydroxymelatonin + Oxidized-Flavoproteins  (cytosol)

2. 6-hydroxymelatonin sulfotransferase, EC 2.8.2.1
   3-phosphoadenylylsulfate + 6-Hydroxymelatonin -> Adenosine 3-5-bisphosphate + H+ + 6-hydroxymelatonin sulfate ester  (cytosol)

3. melatonin 6-hydroxylase, EC 1.14.14.1
   O2 + Melatonin + Reduced-Flavoproteins <-> H2O + H+ + 6-Hydroxymelatonin + Oxidized-Flavoproteins  (cytosol)

4. rxn42084_c
   O2 + Melatonin + Red-NADPH-Hemoprotein-Reductases <-> H2O + H+ + 6-Hydroxymelatonin + Flavin  (cytosol)

5. rxn48445_c
   O2 + Melatonin + Red-NADPH-Hemoprotein-Reductases <-> H2O + Formaldehyde + H+ + N-Acetylserotonin + Flavin  (cytosol)

6. melatonin O-demethylase, EC 1.14.14.1
   O2 + Melatonin + Reduced-Flavoproteins <-> H2O + Formaldehyde + H+ + N-Acetylserotonin + Oxidized-Flavoproteins  (cytosol)

7. melatonin O-demethylase, EC 1.14.14.1
   O2 + Melatonin + Reduced-Flavoproteins <-> H2O + Formaldehyde + H+ + N-Acetylserotonin + Oxidized-Flavoproteins  (cytosol)

8. N-acetylserotonin sulfotransferase, EC 2.8.2.1
   3-phosphoadenylylsulfate + N-Acetylserotonin -> Adenosine 3-5-bisphosphate + H+ + N-acetyl-5-hydroxytryptamine sulfate  (cytosol)

9. N-acetylserotonin UDP-glucuronosyltransferase, EC 2.4.1.17
   UDPglucuronate + N-Acetylserotonin <-> UDP + N-acetyl-5-hydroxytryptamine glucuronide  (cytosol)